Lreu_ca_standardlized (Lactobacillus_reuteri_MM41A_GEM): Glycolysis / Gluconeogenesis
Organism: Limosilactobacillus reuteri
17 reactions and 29 genes.
The model file names no subsystems; reactions are grouped by the subsystem or pathway that their identifiers have in BiGG, VMH, KEGG or MetaCyc, so a group may be only a fragment of its pathway.

1. Alcohol dehydrogenase (ethanol, NADP) (ALCD2y), EC 1.1.1.1, 1.1.1.184, 1.1.1.2
   Ethanol + Nicotinamide adenine dinucleotide phosphate ⇌ Acetaldehyde + H+ + Nicotinamide adenine dinucleotide phosphate - reduced  (cytosol)
   Genes: G_MBLCLPDI_01693 or G_MBLCLPDI_01747

2. Enolase (ENO), EC 4.2.1.11
   D-Glycerate 2-phosphate ⇌ H2O + Phosphoenolpyruvate  (cytosol)
   Genes: G_MBLCLPDI_00429

3. Pyruvate kinase (PYK), EC 2.7.1.40
   ADP + H+ + Phosphoenolpyruvate → ATP + Pyruvate  (cytosol)
   Genes: G_MBLCLPDI_00839

4. L-lactate dehydrogenase (LDH_L), EC 1.1.1.27
   L-Lactate + Nicotinamide adenine dinucleotide ⇌ H+ + Nicotinamide adenine dinucleotide - reduced + Pyruvate  (cytosol)
   Genes: G_MBLCLPDI_00210 or G_MBLCLPDI_00803 or G_MBLCLPDI_00993

5. Pyruvate dehydrogenase (PDH), EC 1.2.1, 1.2.1.51, 1.2.4.1
   Coenzyme A + Nicotinamide adenine dinucleotide + Pyruvate → Acetyl-CoA + CO2 + Nicotinamide adenine dinucleotide - reduced  (cytosol)
   Genes: G_MBLCLPDI_00191 or (G_MBLCLPDI_00714 and G_MBLCLPDI_00715 and G_MBLCLPDI_00716) or (G_MBLCLPDI_00713 and G_MBLCLPDI_00714 and G_MBLCLPDI_00715 and G_MBLCLPDI_00716)

6. Fructose-bisphosphate aldolase (FBA), EC 4.1.2.13
   D-Fructose 1,6-bisphosphate ⇌ Dihydroxyacetone phosphate + Glyceraldehyde 3-phosphate  (cytosol)
   Genes: G_MBLCLPDI_00256

7. Triose-phosphate isomerase (TPI), EC 5.3.1.1
   Dihydroxyacetone phosphate ⇌ Glyceraldehyde 3-phosphate  (cytosol)
   Genes: G_MBLCLPDI_00185 or G_MBLCLPDI_00427 or G_MBLCLPDI_00428

8. Glyceraldehyde-3-phosphate dehydrogenase (GAPD), EC 1.2.1.12, 1.2.1.59
   Glyceraldehyde 3-phosphate + Nicotinamide adenine dinucleotide + Phosphate ⇌ 3-Phospho-D-glyceroyl phosphate + H+ + Nicotinamide adenine dinucleotide - reduced  (cytosol)
   Genes: G_MBLCLPDI_00426

9. Phosphoglycerate kinase (PGK), EC 2.7.2.3
   3-Phospho-D-glycerate + ATP ⇌ 3-Phospho-D-glyceroyl phosphate + ADP  (cytosol)
   Genes: G_MBLCLPDI_00427

10. Glycine-cleavage complex (GCCc), EC 1.8.1.4
   Dihydrolipolprotein + Nicotinamide adenine dinucleotide → H+ + Lipoylprotein + Nicotinamide adenine dinucleotide - reduced  (cytosol)
   Genes: G_MBLCLPDI_00191 or G_MBLCLPDI_00716 or (G_MBLCLPDI_00191 and G_MBLCLPDI_00524)

11. Phosphoglycerate mutase (PGM), EC 5.4.2.1, 5.4.2.11, 5.4.2.12
   D-Glycerate 2-phosphate ⇌ 3-Phospho-D-glycerate  (cytosol)
   Genes: G_MBLCLPDI_00152 or G_MBLCLPDI_00257 or G_MBLCLPDI_00688 or G_MBLCLPDI_01030 or G_MBLCLPDI_01154 or G_MBLCLPDI_01853

12. Glucose-6-phosphate phosphatase (G6PP), EC 3.1.3.58, 3.1.3.9
   D-Glucose 6-phosphate + H2O → D-Glucose + Phosphate  (cytosol)
   Genes: G_MBLCLPDI_00595 or G_MBLCLPDI_01058

13. Hexokinase (D-glucose:ATP) (HEX1), EC 2.7.1.1, 2.7.1.2
   ATP + D-Glucose → ADP + D-Glucose 6-phosphate + H+  (cytosol)
   Genes: G_MBLCLPDI_01341

14. Glucose-6-phosphate isomerase (PGI), EC 5.3.1.9
   D-Glucose 6-phosphate ⇌ D-Fructose 6-phosphate  (cytosol)
   Genes: G_MBLCLPDI_00462

15. Glycogen phosphorylase (GLCP)
   Glycogen + Phosphate → D-Glucose 1-phosphate  (cytosol)

16. Glucose-1-phosphate adenylyltransferase (GLGC), EC 2.7.7.27
   ATP + D-Glucose 1-phosphate + H+ → ADPglucose + Diphosphate  (cytosol)
   Genes: G_MBLCLPDI_00403

17. Glycogen synthase (ADPGlc) (GLCS1), EC 2.4.1.21
   ADPglucose → ADP + Glycogen + H+  (cytosol)

Genes: G_MBLCLPDI_01693, G_MBLCLPDI_01747, G_MBLCLPDI_00429, G_MBLCLPDI_00256, G_MBLCLPDI_00595, G_MBLCLPDI_01058, G_MBLCLPDI_00426, G_MBLCLPDI_00191, G_MBLCLPDI_00716, G_MBLCLPDI_00524, G_MBLCLPDI_00403, G_MBLCLPDI_01341, G_MBLCLPDI_00210, G_MBLCLPDI_00803, G_MBLCLPDI_00993, G_MBLCLPDI_00714, G_MBLCLPDI_00715, G_MBLCLPDI_00713, G_MBLCLPDI_00462, G_MBLCLPDI_00427, G_MBLCLPDI_00152, G_MBLCLPDI_00257, G_MBLCLPDI_00688, G_MBLCLPDI_01030, G_MBLCLPDI_01154, G_MBLCLPDI_01853, G_MBLCLPDI_00839, G_MBLCLPDI_00185, G_MBLCLPDI_00428